One subsystem of EMBL GEMs Wolbachia endosymbiont strain TRS of Brugia malayi, a genome-scale metabolic model of Wolbachia endosymbiont strain TRS of Brugia malayi: 4 reactions and 1 gene.
The model file names no subsystems; reactions are grouped by the subsystem or pathway that their identifiers have in BiGG, VMH, KEGG or MetaCyc, so a group may be only a fragment of its pathway.

- 7,8-Dihydrofolate + NADP+ <=> NADPH + Folate in the cytosol. Dihydrofolate reductase, no gene assigned.
- ATP + Formate + 5,6,7,8-Tetrahydrofolate => 10-Formyltetrahydrofolate + ADP + Phosphate in the cytosol. Formate-tetrahydrofolate ligase (EC 6.3.4.3), encoded by WP_011256275.1.
- H2O + 5,10-Methenyltetrahydrofolate <=> 10-Formyltetrahydrofolate + H+ in the cytosol. Methenyltetrahydrofolate cyclohydrolase (EC 3.5.4.9), encoded by WP_011256275.1.
- 5,10-Methylenetetrahydrofolate + NADP+ <=> 5,10-Methenyltetrahydrofolate + NADPH in the cytosol. Methylenetetrahydrofolate dehydrogenase (NADP) (EC 1.5.1.5), encoded by WP_011256275.1.

Subsystem: Folate Metabolism